Folate biosynthesis in Saprospira grandis str. Lewin
Subsystem of KBase model GCF_000250635.1, a genome-scale metabolic model of Saprospira grandis str. Lewin. It holds 16 reactions and 13 genes.
The model file names no subsystems; reactions are grouped by the subsystem or pathway that their identifiers have in BiGG, VMH, KEGG or MetaCyc, so a group may be only a fragment of its pathway.

- NADH + H+ + Dihydrobiopterin <=> NAD + Tetrahydrobiopterin in the cytosol. 5,6,7,8-tetrahydrobiopterin:NAD+ oxidoreductase (EC 1.5.1.34, 1.6.99.7), encoded by SGRA_RS12920 and SGRA_RS01290 and SGRA_RS15750. KEGG R01793.
- NADPH + H+ + Dihydrobiopterin <=> NADP + Tetrahydrobiopterin in the cytosol. 5,6,7,8-tetrahydrobiopterin:NADP+ oxidoreductase (EC 1.5.1.34), encoded by SGRA_RS12920 and SGRA_RS01290 and SGRA_RS15750. KEGG R01794.
- L-Glutamine + Chorismate <=> L-Glutamate + ADC in the cytosol. chorismate:L-glutamine aminotransferase (EC 2.6.1.85), encoded by SGRA_RS09635 or SGRA_RS16625. KEGG R01716.
- ATP + L-Glutamate + Dihydropteroate => ADP + Phosphate + H+ + Dihydrofolate in the cytosol. 7,8-dihydropteroate:L-glutamate ligase (ADP-forming) (EC 6.3.2.12, 6.3.2.17), encoded by SGRA_RS00545. KEGG R02237.
- ATP + L-Glutamate + Tetrahydrofolate => ADP + Phosphate + H+ + THF-L-glutamate in the cytosol. Tetrahydrofolate:L-glutamate gamma-ligase (ADP-forming) (EC 6.3.2.17), encoded by SGRA_RS00545. KEGG R00942.
- ADC => Pyruvate + H+ + ABEE in the cytosol. 4-amino-4-deoxychorismate pyruvate-lyase (EC 4.1.3.38), encoded by SGRA_RS14755. KEGG R05553.
- ABEE + 2-Amino-4-hydroxy-6-hydroxymethyl-7-8-dihydropteridinediphosphate => PPi + H+ + Dihydropteroate in the cytosol. 2-amino-4-hydroxy-6-hydroxymethyl-7,8-dihydropteridine-diphosphate:4-aminobenzoate 2-amino-4-hydroxydihydropteridine-6-methenyltransferase (EC 2.5.1.15), encoded by SGRA_RS13385. KEGG R03067.
- ABEE + 6-hydroxymethyl dihydropterin <=> H2O + Dihydropteroate in the cytosol. 2-amino-4-hydroxy-6-hydroxymethyl-7,8-dihydropteridine:4-aminobenzoate 2-amino-4-hydroxydihydropteridine-6-methenyltransferase (EC 2.5.1.15), encoded by SGRA_RS13385. KEGG R03066.
- H2O + GTP => Formamidopyrimidine nucleoside triphosphate in the cytosol. GTP 8,9-hydrolase (EC 3.5.4.16), encoded by SGRA_RS15270. KEGG R00428.
- H2O + Formamidopyrimidine nucleoside triphosphate <=> Formate + H+ + 2,5-Diaminopyrimidine nucleoside triphosphate in the cytosol. formamidopyrimidine nucleoside triphosphate amidohydrolase (EC 3.5.4.16), encoded by SGRA_RS15270. KEGG R05046.
- 2,5-Diaminopyrimidine nucleoside triphosphate <=> 2,5-Diamino-6-(5'-triphosphoryl-3',4'-trihydroxy-2'-oxopentyl)- amino-4-oxopyrimidine in the cytosol. 2,5-Diaminopyrimidine nucleoside triphosphate mutase (EC 3.5.4.16), encoded by SGRA_RS15270. KEGG R05048.
- 2,5-Diamino-6-(5'-triphosphoryl-3',4'-trihydroxy-2'-oxopentyl)- amino-4-oxopyrimidine => H2O + 7,8-Dihydroneopterin 3'-triphosphate in the cytosol. 2-Amino-4-hydroxy-6-(erythro-1,2,3-trihydroxypropyl) dihydropteridine triphosphate hydrolase (EC 3.5.4.16), encoded by SGRA_RS15270. KEGG R04639.
- 7,8-Dihydroneopterin 3'-triphosphate <=> Triphosphate + 6-Pyruvoyltetrahydropterin in the cytosol. 2-amino-4-hydroxy-6-(erythro-1,2,3-trihydroxypropyl) dihydropteridine triphosphate lyase (EC 4.2.3.12), encoded by SGRA_RS18800 and SGRA_RS09060. KEGG R04286.
- 3 H2O + 7,8-Dihydroneopterin 3'-triphosphate => 3 Phosphate + 3 H+ + Dihydroneopterin in the cytosol. 2-Amino-4-hydroxy-6-(erythro-1,2,3-trihydroxypropyl) dihydropteridine triphosphate phosphohydrolase (alkaline optimum) (EC 3.1.3.1), no gene assigned. KEGG R04620.
- Dihydroneopterin <=> Glycolaldehyde + 6-hydroxymethyl dihydropterin in the cytosol. 2-amino-4-hydroxy-6-(D-erythro-1,2,3-trihydroxypropyl)-7,8-dihydropteridine glycolaldehyde-lyase (EC 4.1.2.25), encoded by SGRA_RS14220. KEGG R03504.
- ATP + 6-hydroxymethyl dihydropterin <=> AMP + H+ + 2-Amino-4-hydroxy-6-hydroxymethyl-7-8-dihydropteridinediphosphate in the cytosol. ATP:2-amino-4-hydroxy-6-hydroxymethyl-7,8-dihydropteridine 6'-pyrophosphotransferase (EC 2.7.6.3), encoded by SGRA_RS11940. KEGG R03503.

Genes: SGRA_RS13385, SGRA_RS14220, SGRA_RS15270, SGRA_RS11940, SGRA_RS18800, SGRA_RS09060, SGRA_RS12920, SGRA_RS01290, SGRA_RS15750, SGRA_RS14755, SGRA_RS09635, SGRA_RS16625, SGRA_RS00545